Porphyrin and chlorophyll metabolism in Firmicutes bacterium CAG:95
Subsystem of 1262988.0 (lanl/friendlyNets), a genome-scale metabolic model of Firmicutes bacterium CAG:95. It holds 32 reactions and 17 genes.
The model file names no subsystems; reactions are grouped by the subsystem or pathway that their identifiers have in BiGG, VMH, KEGG or MetaCyc, so a group may be only a fragment of its pathway.

- L-Threonine phosphate + H+ => CO2 + (R)-1-Aminopropan-2-yl phosphate in the cytosol. L-threonine-O-3-phosphate carboxy-lyase (EC 4.1.1.81), encoded by CDF06393.1.
- (R)-1-Aminopropan-2-yl phosphate + Adenosylcobyric acid + ATP => Adenosyl cobinamide phosphate + ADP + Phosphate + H+ in the cytosol. adenosylcobyric acid:(R)-1-aminopropan-2-yl phosphate ligase (EC 6.3.1.10), encoded by CDF06394.1.
- GTP + Adenosyl cobinamide phosphate => Adenosylcobinamide-GDP + PPi + H+ in the cytosol. Adenosyl cobinamide phosphate guanyltransferase (EC 2.7.7.62), encoded by CDF06398.1.
- alpha-Ribazole + Adenosylcobinamide-GDP <=> Calomide + H+ + GMP in the cytosol. Adenosylcobalamin 5'-phosphate synthase (EC 2.7.8.26), encoded by CDF06397.1.
- Adenosyl cobyrinate diamide + 4 H2O + 4 ATP + 4 L-Glutamine => 4 ADP + 4 Phosphate + 4 L-Glutamate + 4 H+ + Adenosylcobyric acid in the cytosol. adenosylcobyric acid synthase (glutamine-hydrolysing) (EC 6.3.5.10), encoded by CDF06400.1.
- tRNA-Glu + ATP + L-Glutamate => L-Glutamyl-tRNA-Glu + PPi + AMP + H+ in the cytosol. L-Glutamate:tRNA(Glu) ligase (AMP-forming) (EC 6.1.1.17, 6.1.1.24), encoded by CDF08445.1 or CDF08445.1.
- NADPH + H+ + L-Glutamyl-tRNA-Glu => NADP + L-Glutamate1-semialdehyde + tRNA-Glu in the cytosol. L-glutamate-semialdehyde: NADP+ oxidoreductase(L-glutamyl-tRNA(Glu)-forming) (EC 1.2.1.70), no gene assigned.
- L-Glutamate1-semialdehyde => 5-Aminolevulinate in the cytosol. (S)-4-Amino-5-oxopentanoate 4,5-aminomutase (EC 5.4.3.8), no gene assigned.
- 2 5-Aminolevulinate => 2 H2O + H+ + Porphobilinogen in the cytosol. 5-aminolevulinate hydro-lyase (adding 5-aminolevulinate and cyclizing; porphobilinogen-forming) (EC 4.2.1.24), no gene assigned.
- 4 Porphobilinogen + H2O => Hydroxymethylbilane + 4 NH3 in the cytosol. porphobilinogen:(4-[2-carboxyethyl]-3-[carboxymethyl]pyrrol-2-yl)methyltransferase (hydrolysing) (EC 2.5.1.61, 4.3.1.8), no gene assigned.
- Hydroxymethylbilane => UroporphyrinogenIII + H2O in the cytosol. Hydroxymethylbilane hydro-lyase(cyclizing) (EC 4.2.1.75), no gene assigned.
- 2 S-Adenosyl-L-methionine + UroporphyrinogenIII => 2 S-Adenosyl-homocysteine + H+ + Precorrin 2 in the cytosol. S-Adenosyl-L-methionine:uroporphyrin-III C-methyltransferase (EC 2.1.1.107), no gene assigned.
- S-Adenosyl-L-methionine + Cobalt-precorrin 4 <=> S-Adenosyl-homocysteine + Cobalt-precorrin 5 + H+ in the cytosol. cobalt-precorrin-4 methyltransferase (EC 2.1.1.133), encoded by CDF06390.1.
- S-Adenosyl-L-methionine + Cobalt-precorrin 5B <=> Cobalt-precorrin 6 + S-Adenosyl-homocysteine + H+ in the cytosol. S-adenosyl-L-methionine:cobalt-precorrin-5B (C1)-methyltransferase (EC 2.1.1.195), encoded by CDF06391.1.
- Cobalt-precorrin 3 + S-Adenosyl-L-methionine <=> S-Adenosyl-homocysteine + Cobalt-precorrin 4 in the cytosol. precorrin-3B C17-methyltransferase (EC 2.1.1.131), encoded by CDF06388.1.
- Cobalt-precorrin 6B + S-Adenosyl-L-methionine <=> S-Adenosyl-homocysteine + H+ + Cobalt-precorrin 7 in the cytosol. rxn07588 (EC 2.1.1.-, 2.1.1.132), encoded by CDF06387.1.
- S-Adenosyl-L-methionine + Cobalt-precorrin 7 <=> S-Adenosyl-homocysteine + H+ + Cobalt-precorrin 8 in the cytosol. S-adenosyl-L-methionine:cobalt-precorrin-7 C5-methyltransferase (EC 2.1.1.289), encoded by CDF06387.1.
- Cobalt-precorrin 8 + 2 H+ <=> Cobyrinate in the cytosol. precorrin-8X methylmutase (EC 5.4.1.2, 5.4.99.60), encoded by CDF06392.1.
- 2 H2O + 2 ATP + 2 L-Glutamine + Cobyrinate => Cob(II)yrinate diamide + 2 ADP + 2 Phosphate + 2 L-Glutamate + 2 H+ in the cytosol. cobyrinate:L-glutamine amido-ligase (ADP-forming) (EC 6.3.5.11), encoded by CDF06386.1.
- Cobalt-precorrin 7 + S-Adenosyl-L-methionine => CO2 + S-Adenosyl-homocysteine + Cobalt-precorrin 8 in the cytosol. S-adenosyl-L-methionine:precorrin-7 C15-methyltransferase (C-12-decarboxylating) (EC 2.1.1.196), encoded by CDF06387.1.
- NADPH + H+ + Cobalt-precorrin 6 <=> NADP + Cobalt-precorrin 6B in the cytosol. precorrin-6A reductase (EC 1.3.1.54), encoded by CDF06387.1.
- H2O + Cobalt-precorrin 5 <=> Cobalt-precorrin 5B + Acetaldehyde in the cytosol. cobalt-precorrin 5A acylhydrolase (EC 3.7.1.12), encoded by CDF06389.1.
- Precorrin 2 + NAD => NADH + 2 H+ + Sirohydrochlorin in the cytosol. S-Adenosyl-L-methionine:uroporphyrin-III C-methyltransferase (EC 1.3.1.76), no gene assigned.
- Co2+ + Sirohydrochlorin <=> Cobalt-precorrin 2 + 2 H+ in the cytosol. sirohydrochlorin cobalt-lyase (EC 4.99.1.3), encoded by CDF06405.1 or CDF06404.1.
- Sirohydrochlorin + Fe2+ => 2 H+ + Siroheme in the cytosol. S-Adenosyl-L-methionine:uroporphyrin-III C-methyltransferase (EC 4.99.1.4), no gene assigned.
- 1-Aminopropan-2-ol + ATP + Adenosylcobyric acid => ADP + Phosphate + H+ + Adenosyl cobinamide in the cytosol. adenosylcobyric acid:(R)-1-aminopropan-2-ol ligase (ADP-forming) (EC 6.3.1.10), encoded by CDF06394.1.
- Adenosyl cobinamide + ATP => ADP + H+ + Adenosyl cobinamide phosphate in the cytosol. Adenosyl cobinamide kinase (EC 2.7.1.156), encoded by CDF06398.1.
- GTP + Adenosyl cobinamide => GDP + H+ + Adenosyl cobinamide phosphate in the cytosol. rxn04413 (EC 2.7.1.156), encoded by CDF06398.1.
- Dimethylbenzimidazole + Nicotinate ribonucleotide <=> H+ + Niacin + alpha-Ribazole 5'-phosphate in the cytosol. Nicotinate-nucleotide:dimethylbenzimidazole phospho-D-ribosyltransferase (EC 2.4.2.21), encoded by CDF06399.1.
- alpha-Ribazole 5'-phosphate + H2O => alpha-Ribazole + Phosphate in the cytosol. alpha-ribazole 5-phosphate phosphatase (EC 3.1.3.73), encoded by CDF06395.1.
- ATP + H+ + Cobinamide => Triphosphate + Adenosyl cobinamide in the cytosol. ATP:cobinamide Cobeta-adenosyltransferase (EC 2.5.1.17), no gene assigned.
- 7(1)-Hydroxychlorophyll a + NADP => Chlorophyll b + NADPH + H+ in the cytosol. 7(1)-hydroxychlorophyll-a:NADP+ oxidoreductase (EC 1.1.1.294), no gene assigned.